One subsystem of SRR9220164.asm1 (Gibbons-Lab/2021_microbiome_course_data), a genome-scale metabolic model of an organism or community that the file does not name: 11 reactions and 9 genes.
The model file names no subsystems; reactions are grouped by the subsystem or pathway that their identifiers have in BiGG, VMH, KEGG or MetaCyc, so a group may be only a fragment of its pathway.

1. Salicin 6-phosphate glucohydrolase
   H2O + Salicin 6-phosphate <=> 2-(Hydroxymethyl)phenol + Beta D glucose 6 phosphate  (cytosol)
   Genes: k141_108_24

2. Acylphosphatase (2)
   Acetyl phosphate + H2O => Acetate + H+ + Phosphate  (cytosol)
   Genes: k141_237_157

3. Acetyl-CoA synthetase
   Acetate + ATP + CoA => Acetyl-CoA + AMP + Diphosphate  (cytosol)
   Genes: k141_40_135

4. Isocitrate:NADP+ oxidoreductase (decarboxylating)
   Isocitrate + NADP+ <=> H+ + NADPH + Oxalosuccinate  (cytosol)
   Genes: k141_237_5

5. Oxalosuccinate carboxy-lyase (2-oxoglutarate-forming)
   H+ + Oxalosuccinate => 2-Oxoglutarate + CO2  (cytosol)
   Genes: k141_237_5

6. Lactate-quinone oxidoreductase
   L-Lactate + Menaquinone 7 => Menaquinol 7 + Pyruvate  (cytosol)
   Genes: k141_119_20

7. Pyruvate:menaquinone oxidoreductase
   H2O + Menaquinone 7 + Pyruvate => Acetate + CO2 + Menaquinol 7  (cytosol)
   Genes: k141_94_128

8. Malate dehydrogenase (menaquinone 7 as acceptor)
   L-Malate + Menaquinone 7 => Menaquinol 7 + Oxaloacetate  (cytosol)
   Genes: k141_119_20

9. Phosphofructokinase (s7p)
   ATP + Sedoheptulose 7-phosphate => ADP + Sedoheptulose 1,7-bisphosphate + H+  (cytosol)
   Genes: k141_6_18

10. Glyceraldehyde-3-phosphate dehydrogenase
   Glyceraldehyde 3-phosphate + NAD+ + Phosphate => 3-Phospho-D-glyceroyl phosphate + NADH + H+  (cytosol)
   Genes: k141_5_10

11. Glyceraldehyde-3-phosphate dehydrogenase (NADP)
   3-Phospho-D-glyceroyl phosphate + NADPH + H+ => Glyceraldehyde 3-phosphate + NADP+ + Phosphate  (cytosol)
   Genes: k141_234_5

Genes: k141_108_24, k141_40_135, k141_237_157, k141_5_10, k141_234_5, k141_237_5, k141_119_20, k141_6_18, k141_94_128

Subsystem: Energy Production and Conversion